EMBL GEMs Erythrobacter litoralis DSM 8509: Nucleotide Salvage Pathway
Organism: Erythrobacter litoralis DSM 8509
58 reactions and 36 genes.
The model file names no subsystems; reactions are grouped by the subsystem or pathway that their identifiers have in BiGG, VMH, KEGG or MetaCyc, so a group may be only a fragment of its pathway.

1. Adenylate kinase, EC 2.7.4.3
   AMP + ATP <-> 2 ADP  (cytosol)
   Genes: WP_034905238.1

2. Adentylate kinase (GTP), EC 2.7.4.4
   AMP + GTP <-> ADP + GDP  (cytosol)
   Genes: WP_034905238.1

3. Adenylate cyclase, EC 4.6.1.1
   ATP -> CAMP + Diphosphate  (cytosol)
   Genes: WP_034904494.1

4. 3',5'-cyclic-nucleotide phosphodiesterase, EC 3.1.4.53
   CAMP + H2O -> AMP + H+  (cytosol)
   Genes: WP_034903837.1 or WP_051698066.1 or WP_069297610.1

5. Adenosine kinase, EC 2.7.1.74
   Adenosine + ATP -> ADP + AMP + H+  (cytosol)
   Genes: WP_034905238.1

6. AMP nucleosidase, EC 3.2.2.4
   AMP + H2O -> Adenine + Alpha-D-Ribose 5-phosphate  (cytosol)
   Genes: WP_034904839.1

7. Adenine deaminase, EC 3.5.4.2
   Adenine + H+ + H2O -> Hypoxanthine + Ammonium  (cytosol)
   Genes: WP_034904819.1

8. Hypoxanthine dehydrogenase, EC 1.17.1.4
   H2O + Hypoxanthine + NAD+ -> H+ + NADH + Xanthine  (cytosol)
   Genes: WP_034903105.1

9. Xanthine dehydrogenase, EC 1.17.1.4
   H2O + NAD+ + Xanthine -> H+ + NADH + Urate  (cytosol)
   Genes: WP_034903105.1

10. Adenine phosphoribosyltransferase, EC 2.4.2.8
   Adenine + 5-Phospho-alpha-D-ribose 1-diphosphate -> AMP + Diphosphate  (cytosol)
   Genes: WP_034905954.1

11. ATP amine hydrolysis (spontaneous), EC 3.5.4.18
   ATP + H+ + H2O -> ITP + Ammonium  (cytosol)
   Genes: none (spontaneous)

12. Adentylate kinase (ITP)
   AMP + ITP <-> ADP + IDP  (cytosol)
   Genes: WP_034905238.1

13. Nucleoside triphosphate pyrophosphorylase (itp), EC 3.6.1.8
   H2O + ITP -> H+ + IMP + Diphosphate  (cytosol)
   Genes: WP_034901473.1

14. Cytidine deaminase, EC 3.5.4.5
   Cytidine + H+ + H2O -> Ammonium + Uridine  (cytosol)
   Genes: WP_034905326.1

15. Uridine kinase  ATPUridine, EC 2.7.1.48
   ATP + Uridine -> ADP + H+ + UMP  (cytosol)

16. UMP kinase, EC 2.7.4.4
   ATP + UMP <-> ADP + UDP  (cytosol)
   Genes: WP_034900841.1 or WP_034904864.1

17. Cytidylate kinase (CMP), EC 2.7.4.25
   ATP + CMP <-> ADP + CDP  (cytosol)
   Genes: WP_034900841.1 or WP_034904864.1

18. Nucleoside-diphosphate kinase (ATP:CDP), EC 2.7.4.6
   ATP + CDP <-> ADP + CTP  (cytosol)
   Genes: WP_034904010.1

19. Nucleoside triphosphate pyrophosphorylase (ctp), EC 3.6.1.8
   CTP + H2O -> CMP + H+ + Diphosphate  (cytosol)
   Genes: WP_034901534.1 or WP_051697700.1

20. Ribonucleoside-diphosphate reductase (CDP), EC 1.17.4.1
   CDP + Reduced thioredoxin -> DCDP + H2O + Oxidized thioredoxin  (cytosol)
   Genes: WP_034901129.1

21. Cytidylate kinase (dCMP), EC 2.7.4.25
   ATP + DCMP <-> ADP + DCDP  (cytosol)
   Genes: WP_034900841.1 or WP_034904864.1

22. Nucleoside-diphosphate kinase (ATP:dCDP), EC 2.7.4.6
   ATP + DCDP <-> ADP + DCTP  (cytosol)
   Genes: WP_034904010.1

23. DCTP deaminase, EC 3.5.4.13
   DCTP + H+ + H2O -> DUTP + Ammonium  (cytosol)
   Genes: WP_034902164.1

24. DUTP diphosphatase, EC 3.6.1.23
   DUTP + H2O -> DUMP + H+ + Diphosphate  (cytosol)
   Genes: WP_034905395.1

25. Thymidylate synthase, EC 2.1.1.45
   DUMP + 5,10-Methylenetetrahydrofolate -> 7,8-Dihydrofolate + DTMP  (cytosol)
   Genes: WP_034900940.1 or WP_034901145.1

26. DTMP kinase, EC 2.7.4.9
   ATP + DTMP <-> ADP + DTDP  (cytosol)
   Genes: WP_034901520.1

27. Nucleoside-diphosphate kinase (ATP:dTDP), EC 2.7.4.6
   ATP + DTDP <-> ADP + DTTP  (cytosol)
   Genes: WP_034904010.1

28. Nucleoside triphosphate pyrophosphorylase (dttp), EC 3.6.1.19
   DTTP + H2O -> DTMP + H+ + Diphosphate  (cytosol)
   Genes: WP_034901534.1

29. Uridylate kinase (dUMP), EC 2.7.4.9
   ATP + DUMP <-> ADP + DUDP  (cytosol)
   Genes: WP_034900841.1 or WP_034904864.1

30. Nucleoside-diphosphate kinase (ATP:dUDP), EC 2.7.4.6
   ATP + DUDP <-> ADP + DUTP  (cytosol)
   Genes: WP_034904010.1

31. Nucleoside triphosphate pyrophosphorylase (dctp), EC 3.6.1.65
   DCTP + H2O -> DCMP + H+ + Diphosphate  (cytosol)
   Genes: WP_034901534.1 or WP_051697700.1

32. Deoxycytidine deaminase, EC 3.5.4.5
   Deoxycytidine + H+ + H2O -> Deoxyuridine + Ammonium  (cytosol)
   Genes: WP_034905326.1

33. Deoxyuridine kinase (ATP:Deoxyuridine), EC 2.7.1.21
   ATP + Deoxyuridine -> ADP + DUMP + H+  (cytosol)
   Genes: WP_034904264.1

34. Diguanylate cyclase
   2 GTP -> 2 Diphosphate + Cyclic diguanosine monophosphate  (cytosol)
   Genes: WP_034901112.1 or WP_034901538.1 or WP_051697697.1 or WP_051698150.1 or WP_081845496.1 or WP_081845583.1 or WP_081845734.1

35. GTP diphosphohydrolase, EC 3.6.1.5
   GTP + 2 H2O -> GMP + 2 H+ + 2 Phosphate  (cytosol)
   Genes: WP_034903207.1

36. Guanylate kinase (GMP:ATP), EC 2.7.4.8
   ATP + GMP <-> ADP + GDP  (cytosol)
   Genes: WP_034904775.1 or WP_034906114.1

37. GTP amine hydrolysis (spontaneous)
   GTP + H+ + H2O -> Ammonium + XTP  (cytosol)
   Genes: none (spontaneous)

38. Nucleoside triphosphate pyrophosphorylase (xtp), EC 3.6.1.66
   H2O + XTP -> H+ + Diphosphate + Xanthosine 5'-phosphate  (cytosol)
   Genes: WP_034901473.1

39. Guanine deaminase, EC 3.5.4.3
   Guanine + H+ + H2O -> Ammonium + Xanthine  (cytosol)
   Genes: WP_081845577.1

40. Linear diguanylate phosphodiesterase
   H2O + 5-Phosphoguanylyl(3->5)guanosine -> 2 GMP + H+  (cytosol)

41. Nucleoside-diphosphate kinase (ATP:GDP), EC 2.7.4.6
   ATP + GDP <-> ADP + GTP  (cytosol)
   Genes: WP_034904010.1

42. Nucleoside-diphosphate kinase (ATP:UDP), EC 2.7.4.6
   ATP + UDP <-> ADP + UTP  (cytosol)
   Genes: WP_034904010.1

43. Nucleoside triphosphate pyrophosphorylase (utp), EC 3.6.1.8
   H2O + UTP -> H+ + Diphosphate + UMP  (cytosol)
   Genes: WP_034901534.1

44. Nicotinate-nucleotide adenylyltransferase, EC 2.7.7.18
   ATP + H+ + Nicotinate D-ribonucleotide <-> Deamino-NAD+ + Diphosphate  (cytosol)
   Genes: WP_034902786.1

45. Nucleoside triphosphate pyrophosphorylase (gtp), EC 3.6.1.8
   GTP + H2O -> GMP + H+ + Diphosphate  (cytosol)
   Genes: WP_034901534.1

46. Nucleoside triphosphate pyrophosphorylase (atp), EC 3.6.1.8
   ATP + H2O -> AMP + H+ + Diphosphate  (cytosol)
   Genes: WP_034901534.1

47. Ribonucleoside-diphosphate reductase (ADP), EC 1.17.4.1
   ADP + Reduced thioredoxin -> DADP + H2O + Oxidized thioredoxin  (cytosol)
   Genes: WP_034901129.1

48. Deoxyadenylate kinase, EC 2.7.4.3
   ATP + DAMP <-> ADP + DADP  (cytosol)
   Genes: WP_034905238.1

49. Nucleoside-diphosphate kinase (ATP:dADP), EC 2.7.4.6
   ATP + DADP <-> ADP + DATP  (cytosol)
   Genes: WP_034904010.1

50. Nucleoside triphosphate pyrophosphorylase (datp), EC 3.6.1.19
   DATP + H2O -> DAMP + H+ + Diphosphate  (cytosol)
   Genes: WP_034901534.1

51. Ribonucleoside-diphosphate reductase (GDP), EC 1.17.4.1
   GDP + Reduced thioredoxin -> DGDP + H2O + Oxidized thioredoxin  (cytosol)
   Genes: WP_034901129.1

52. Deoxyguanylate kinase (dGMP:ATP), EC 2.7.4.8
   ATP + DGMP <-> ADP + DGDP  (cytosol)
   Genes: WP_034904775.1 or WP_034906114.1

53. Nucleoside-diphosphate kinase (ATP:dGDP), EC 2.7.4.6
   ATP + DGDP <-> ADP + DGTP  (cytosol)
   Genes: WP_034904010.1

54. Nucleoside triphosphate pyrophosphorylase (dgtp), EC 3.6.1.19
   DGTP + H2O -> DGMP + H+ + Diphosphate  (cytosol)
   Genes: WP_034901534.1

55. Nucleoside triphosphate tripolyhydrolase, EC 3.1.5.1
   DGTP + H2O -> Deoxyguanosine + Inorganic triphosphate  (cytosol)
   Genes: WP_034900509.1

56. Ribonucleoside-diphosphate reductase (UDP), EC 1.17.4.1
   Reduced thioredoxin + UDP -> DUDP + H2O + Oxidized thioredoxin  (cytosol)
   Genes: WP_034901129.1

57. Ribonucleoside-triphosphate reductase (GTP) (flavodoxin)
   GTP + Flavodoxin (reduced) - obsolete -> DGTP + H2O + Flavodoxin (oxidized) - obsolete  (cytosol)

58. Thymidine kinase (ATP:thymidine), EC 2.7.1.21
   ATP + Thymidine -> ADP + DTMP + H+  (cytosol)
   Genes: WP_034904264.1

Genes: WP_034904819.1, WP_034905238.1, WP_034904494.1, WP_034905954.1, WP_034904839.1, WP_034905326.1, WP_034900841.1, WP_034904864.1, WP_034902164.1, WP_034904775.1, WP_034906114.1, WP_034901112.1, WP_034901538.1, WP_051697697.1, WP_051698150.1, WP_081845496.1, WP_081845583.1, WP_081845734.1, WP_034901520.1, WP_034904264.1, WP_034905395.1, WP_034903207.1, WP_081845577.1, WP_034903105.1, WP_034904010.1, WP_034902786.1, WP_034901534.1, WP_034901473.1, WP_051697700.1, WP_034900509.1, WP_034903837.1, WP_051698066.1, WP_069297610.1, WP_034901129.1, WP_034900940.1, WP_034901145.1